De Novo Triacylglycerol Biosynthesis TG(18:0/20:0/20:3(5Z,8Z,11Z)) (SMP0089966, PW090986)

Organism: Rattus norvegicus
Category: Metabolic

Reactions:
1. NADH + Dihydroxyacetone phosphate + Hydrogen Ion => NAD + Glycerol 3-phosphate; catalysed by Glycerol-3-phosphate dehydrogenase [NAD(+)], cytoplasmic (Gpd1l)
2. Stearoyl-CoA + Glycerol 3-phosphate => Coenzyme A + LPA(18:0/0:0); catalysed by Glycerol-3-phosphate acyltransferase 2, mitochondrial (Gpat2)
3. Transport: LPA(18:0/0:0) [Mitochondrial Outer Membrane] => LPA(18:0/0:0) [Endoplasmic Reticulum Membrane]
4. Eicosanoyl-CoA + LPA(18:0/0:0) => Coenzyme A + PA(18:0/20:0); catalysed by 1-acylglycerol-3-phosphate O-acyltransferase 1
5. PA(18:0/20:0) + Water => DG(18:0/20:0/0:0) + Phosphate; catalysed by Lipin 2
6. Meadoyl-CoA + DG(18:0/20:0/0:0) => Coenzyme A + TG(18:0/20:0/20:3(5Z,8Z,11Z)); catalysed by Diacylglycerol O-acyltransferase (Dgat1)

Linked pathways:
Glycolysis via Dihydroxyacetone phosphate

Proteins:
Glycerol-3-phosphate dehydrogenase [NAD(+)] (Gpd1l, D3ZAP9); Glycerol-3-phosphate acyltransferase 2, mitochondrial (Gpat2, D3ZI76); 1-acylglycerol-3-phosphate O-acyltransferase 1; Lipin 2; Diacylglycerol O-acyltransferase 1 (Dgat1, Q9ERM3)

Metabolites:
Coenzyme A; DG(18:0/20:0/0:0); Dihydroxyacetone phosphate; Eicosanoyl-CoA; Glycerol 3-phosphate; Hydrogen Ion; LPA(18:0/0:0); Meadoyl-CoA; NAD; NADH; PA(18:0/20:0); Phosphate; Stearoyl-CoA; TG(18:0/20:0/20:3(5Z,8Z,11Z)); Water

Description:
A triglyceride (TG, triacylglycerol, TAG, or triacylglyceride) is an ester derived from glycerol and three fatty acids. Triglycerides are the main constituents of body fat in humans and other animals, as well as vegetable fat. They are also present in the blood to enable the bidirectional transference of adipose fat and blood glucose from the liver, and are a major component of human skin oils (Wikipedia). De novo biosynthesis of triglycerides is also known as the phosphatidic acid pathway, and it is mainly associated with the liver and adipose tissue. All membrane-localized enzymes are coloured dark green in the image. First, dihydroxyacetone phosphate (or glycerone phosphate) from glycolysis is used by the cytosolic enzyme glycerol-3-phosphate dehydrogenase [NAD(+)] to synthesize sn-glycerol 3-phosphate. Second, the mitochondrial outer membrane enzyme glycerol-3-phosphate acyltransferase esterifies an acyl-group to the sn-1 position of sn-glycerol 3-phosphate to form 1-acyl-sn-glycerol 3-phosphate (lysophosphatidic acid or LPA). The next three steps are localized to the endoplasmic reticulum membrane. The enzyme 1-acyl-sn-glycerol-3-phosphate acyltransferase converts LPA into phosphatidic acid (1,2-diacyl-sn-glycerol 3-phosphate) by esterifying an acyl-group to the sn-2 position of the glycerol backbone. Next, magnesium-dependent phosphatidate phosphatase catalyzes the conversion of phosphatidic acid into diacylglycerol. Last, the enzyme diacylglycerol O-acyltransferase synthesizes triacylglycerol from diacylglycerol and a fatty acyl-CoA.